One subsystem of MegaModel for ASV00074;seqs=453649;samples=728 from 1 members (ModelSEED/MicrobiomeNotebooks), a genome-scale metabolic model of Lachnospiraceae bacterium 5_1_63FAA: 19 reactions and 27 genes.
The model file names no subsystems; reactions are grouped by the subsystem or pathway that their identifiers have in BiGG, VMH, KEGG or MetaCyc, so a group may be only a fragment of its pathway.

reaction | equation | compartment | EC | gene rule | PMID
Adenylosuccinate Synthase | L-aspartate + IMP + GTP → N6-(1,2-Dicarboxyethyl)-AMP + GDP + 2 H+ + phosphate | cytosol | 6.3.4.4 | 658089.3.112.peg | -
adenylsuccinate lyase | N6-(1,2-Dicarboxyethyl)-AMP ⇌ Fumarate + AMP | cytosol | 4.3.2.2 | 658089.3.peg.2484 | -
adenylosuccinate lyase | (S)-2-[5-Amino-1-(5-phospho-D-ribosyl)imidazole-4-carboxamido]succinate ⇌ 5-Amino-1-(5-Phospho-D-ribosyl)imidazole-4-carboxamide + Fumarate | cytosol | 4.3.2.2 | 658089.3.peg.2484 | -
Phosphoribosylaminoimidazolecarboxamide Formyltransferase | 10-Formyltetrahydrofolate + 5-Amino-1-(5-Phospho-D-ribosyl)imidazole-4-carboxamide ⇌ 5-Formamido-1-(5-phospho-D-ribosyl)imidazole-4-carboxamide + 5,6,7,8-Tetrahydrofolate | cytosol | 2.1.2.3 | 658089.3.164_12.peg | -
IMP Cyclohydrolase | H2O + IMP ⇌ 5-Formamido-1-(5-phospho-D-ribosyl)imidazole-4-carboxamide | cytosol | 2.1.2.3, 3.5.4.10 | 658089.3.165.peg | -
Fumarate dependent DHORD | (S)-dihydroorotate + Fumarate → Orotate + Succinate | cytosol | 1.3.98.1 | 658089.3.275_8.peg | -
aspartate carbamoyltransferase | L-aspartate + Carbamoyl phosphate → N-Carbamoyl-L-aspartate + H+ + phosphate | cytosol | 2.1.3.2 | 658089.3.1444_5.peg | -
Dihydroorotase | (S)-dihydroorotate + H2O ⇌ N-Carbamoyl-L-aspartate + H+ | cytosol | 3.5.2.3 | 658089.3.2444_6.peg | -
CTP Synthase (Glutamine) | ATP + L-glutamine + H2O + UTP → ADP + CTP + L-glutamate + 2 H+ + phosphate | cytosol | 6.3.4.2 | 658089.3.2140_19.peg | -
(S)-Dihydroorotateoxygen oxidoreductase | (S)-dihydroorotate + O2 → Hydrogen peroxide + Orotate | cytosol | 1.3.3.1 | (658089.3.peg.275 and 658089.3.peg.929) or (658089.3.peg.929 and 658089.3.peg.930) | -
Glutamine Phosphoribosyldiphosphate Amidotransferase | L-glutamine + H2O + 5-Phospho-alpha-D-ribose 1-diphosphate → 5-Phospho-beta-D-ribosylamine + L-glutamate + Diphosphate | cytosol | 2.4.2.14 | 658089.3.2485.peg | -
IMP Dehydrogenase | H2O + IMP + NAD+ → H+ + NADH + Xanthosine 5-phosphate | cytosol | 1.1.1.205 | 658089.3.1925_19.peg | -
GMP Synthase | Xanthosine 5-phosphate + ATP + L-glutamine + H2O → AMP + L-glutamate + GMP + 2 H+ + Diphosphate | cytosol | 6.3.5.2 | 658089.3.272_17.peg or 658089.3.928_17.peg | -
guanylate kinase (GMPdATP) | dATP + GMP ⇌ dADP + GDP | cytosol | 2.7.4.8 | 658089.3.peg.1704 | -
Orotidine-5-Phosphate Decarboxylase | Orotidine 5-phosphate + H+ → CO2 + UMP | cytosol | 4.1.1.23 | 658089.3.931_14.peg | -
phosphoribosylaminoimidazolesuccinocarboxamide synthase | 5-amino-1-(5-phospho-D-ribosyl)imidazole-4-carboxylate + L-aspartate + ATP → (S)-2-[5-Amino-1-(5-phospho-D-ribosyl)imidazole-4-carboxamido]succinate + ADP + H+ + phosphate | cytosol | 6.3.2.6 | 658089.3.1254_10.peg | -
Phosphoribosylformylglycinamidine Synthase | ATP + N2-Formyl-N1-(5-phospho-D-ribosyl)glycinamide + L-glutamine + H2O → ADP + 2-(Formamido)-N1-(5-phospho-D-ribosyl)acetamidine + L-glutamate + H+ + phosphate | cytosol | 6.3.5.3 | 658089.3.294_5_6.peg or 658089.3.294_5_6.peg | -
phosphoribosylaminoimidazole synthase | 2-(Formamido)-N1-(5-phospho-D-ribosyl)acetamidine + ATP → ADP + 5-amino-1-(5-phospho-D-ribosyl)imidazole + 2 H+ + phosphate | cytosol | 6.3.3.1 | 658089.3.922_8.peg | -
yUMP synthetase | alpha-D-Ribose 5-phosphate + uracil ⇌ Pseudouridine 5-phosphate + H2O | cytosol | 4.2.1.70 | 658089.3.peg.1461 and 658089.3.peg.1462 and 658089.3.peg.1707 and 658089.3.peg.1710 and 658089.3.peg.1788 and 658089.3.peg.2246 and 658089.3.peg.383 | -

Genes: 658089.3.peg.2484, 658089.3.112.peg, 658089.3.164_12.peg, 658089.3.1444_5.peg, 658089.3.2140_19.peg, 658089.3.275_8.peg, 658089.3.peg.275, 658089.3.peg.929, 658089.3.peg.930, 658089.3.2444_6.peg, 658089.3.peg.1704, 658089.3.2485.peg, 658089.3.272_17.peg, 658089.3.928_17.peg, 658089.3.165.peg, 658089.3.1925_19.peg, 658089.3.931_14.peg, 658089.3.922_8.peg, 658089.3.1254_10.peg, 658089.3.294_5_6.peg, 658089.3.peg.1461, 658089.3.peg.1462, 658089.3.peg.1707, 658089.3.peg.1710, 658089.3.peg.1788, 658089.3.peg.2246, 658089.3.peg.383

Subsystem: Purine and Pyrimidine Biosynthesis